Phenylalanine metabolism in Ruminococcus sp. SR1/5
Subsystem of Path2Models BMID000000142583, a genome-scale metabolic model of Ruminococcus sp. SR1/5. It holds 5 reactions and 3 genes.
The model assigns no subsystems; reactions are grouped by the KEGG pathway of their KEGG reaction, so a group may be only a fragment of its pathway. Arrows are two-way because the pipeline did not curate directions.

1. L-Phenylalanine:2-oxoglutarate aminotransferase (MNXR32168_i), EC 2.6.1.1, 2.6.1.24, 2.6.1.42, 2.6.1.5, 2.6.1.57, 2.6.1.58, 2.6.1.60, 2.6.1.7, 2.6.1.9
   2-oxoglutarate + L-phenylalanine ⇌ keto-phenylpyruvate + L-glutamate  (intracellular)
   Genes: CK1_23240 or CK1_24450

2. L-phenylalanine:NAD+ oxidoreductase (deaminating) (MNXR7121_i), EC 1.4.1.20, 1.4.1.9
   H2O + NAD(+) + L-phenylalanine ⇌ H(+) + NADH(2-) + NH4(+) + keto-phenylpyruvate  (intracellular)
   Genes: CK1_23240 or CK1_24450

3. acetaldehyde:NAD+ oxidoreductase (CoA-acetylating) (MNXR353_i), EC 1.2.1.10
   H(+) + NADH(2-) + acetyl-CoA(4-) ⇌ CoA + acetaldehyde + NAD(+)  (intracellular)
   Genes: CK1_24440

4. L-Phenylalanine:oxygen oxidoreductase (deaminating) (MNXR10200_i), EC 1.4.3.2
   H2O + dioxygen + L-phenylalanine ⇌ NH4(+) + keto-phenylpyruvate + hydrogen peroxide  (intracellular)
   Genes: CK1_23240 or CK1_24450

5. L-phenylalanine:pyruvate aminotransferase (MNXR8072_i), EC 2.6.1.58
   pyruvate + L-phenylalanine ⇌ keto-phenylpyruvate + L-alanine zwitterion  (intracellular)
   Genes: CK1_23240 or CK1_24450